One subsystem of Path2Models BMID000000142693, a genome-scale metabolic model of Staphylococcus aureus subsp. aureus LGA251: 21 reactions and 14 genes.
The model assigns no subsystems; reactions are grouped by the KEGG pathway of their KEGG reaction, so a group may be only a fragment of its pathway. Arrows are two-way because the pipeline did not curate directions.

1. L-Glutamate:ammonia ligase (ADP-forming), EC 6.3.1.2
   H(+) + L-glutamine zwitterion + ADP + phosphate ⇌ NH4(+) + ATP + L-glutamate  (intracellular)
   Genes: SARLGA251_12190
   KEGG R00253

2. L-Glutamate:NADP+ oxidoreductase (transaminating), EC 1.4.1.13
   H(+) + 2-oxoglutarate + L-glutamine zwitterion + NADPH ⇌ NADP(+) + 2 L-glutamate  (intracellular)
   Genes: SARLGA251_04050 or SARLGA251_04060 or SARLGA251_08760
   KEGG R00114

3. L-glutamate:NAD+ oxidoreductase (transaminating), EC 1.4.1.14
   H(+) + NADH(2-) + 2-oxoglutarate + L-glutamine zwitterion ⇌ NAD(+) + 2 L-glutamate  (intracellular)
   Genes: SARLGA251_04050 or SARLGA251_04060 or SARLGA251_08760
   KEGG R00093

4. L-glutamate:NAD+ oxidoreductase (deaminating), EC 1.4.1.2, 1.4.1.3, 1.4.1.4
   H2O + NAD(+) + L-glutamate ⇌ H(+) + NADH(2-) + NH4(+) + 2-oxoglutarate  (intracellular)
   Genes: SARLGA251_08760 or SARLGA251_04050 or SARLGA251_04060
   KEGG R00243

5. L-Glutamate:NADP+ oxidoreductase (deaminating), EC 1.4.1.13, 1.4.1.2, 1.4.1.3, 1.4.1.4
   H2O + NADP(+) + L-glutamate ⇌ H(+) + NH4(+) + 2-oxoglutarate + NADPH  (intracellular)
   Genes: SARLGA251_04050 or SARLGA251_04060 or SARLGA251_08760
   KEGG R00248

6. NIRBD-RXN.c, EC 1.6.6.-, 1.7.1.4
   5 H(+) + 3 NADH(2-) + nitrite ⇌ NH4(+) + 2 H2O + 3 NAD(+)  (intracellular)
   Genes: SARLGA251_21810 or SARLGA251_21820
   KEGG R00787

7. nitrite:NAD+ oxidoreductase, EC 1.17.3.2, 1.7.1.1, 1.7.1.2
   H(+) + NADH(2-) + nitrate ⇌ nitrite + H2O + NAD(+)  (intracellular)
   Genes: SARLGA251_21760 or SARLGA251_21770 or SARLGA251_21780 or SARLGA251_21790
   KEGG R00794

8. nitrous-oxide:NAD+ oxidoreductase, EC 1.7.1.14, 1.7.2.5, 1.7.99.7
   H2O + dinitrogen oxide + NAD(+) ⇌ H(+) + NADH(2-) + 2 nitric oxide  (intracellular)
   Genes: SARLGA251_02280
   KEGG R02492

9. nitrous-oxide:ferricytochrome-c oxidoreductase, EC 1.7.2.5
   H2O + 2 ferricytochrome c + dinitrogen oxide ⇌ 2 H(+) + 2 nitric oxide + 2 ferrocytochrome c  (intracellular)
   Genes: SARLGA251_02280
   KEGG R00294

10. ammonia:ferricytochrome-c oxidoreductase, EC 1.7.2.2
   6 H(+) + nitrite + 6 ferrocytochrome c ⇌ NH4(+) + 2 H2O + 6 ferricytochrome c  (intracellular)
   Genes: SARLGA251_21810 or SARLGA251_21820
   KEGG R05712

11. Nitrite reductase (NAD(P)H), EC 1.7.1.4
   5 H(+) + nitrite + 3 NADPH ⇌ NH4(+) + 2 H2O + 3 NADP(+)  (intracellular)
   Genes: SARLGA251_21810 or SARLGA251_21820
   KEGG R00789

12. nitrite:NADP+ oxidoreductase, EC 1.7.1.1, 1.7.1.2, 1.7.1.3
   H(+) + nitrate + NADPH ⇌ nitrite + H2O + NADP(+)  (intracellular)
   Genes: SARLGA251_21760 or SARLGA251_21770 or SARLGA251_21780 or SARLGA251_21790
   KEGG R00796

13. nitrous-oxide:NADP+ oxidoreductase, EC 1.7.1.14, 1.7.2.5
   H2O + NADP(+) + dinitrogen oxide ⇌ H(+) + 2 nitric oxide + NADPH  (intracellular)
   Genes: SARLGA251_02280
   KEGG R09446

14. R09808, EC 1.7.1.14
   dinitrogen oxide + dinitrogen ⇌ hydrogen azide + nitric oxide  (intracellular)
   Genes: SARLGA251_02280
   KEGG R09808

15. R09809, EC 1.7.1.14
   H2O + dinitrogen oxide ⇌ NH4(+) + nitric oxide  (intracellular)
   Genes: SARLGA251_02280
   KEGG R09809

16. Carbon-dioxide:ammonia ligase (ADP-forming,carbamate-phosphorylating), EC 6.3.4.16
   3 H(+) + carbamoyl phosphate(2-) + 2 ADP + phosphate ⇌ CO(2) + NH4(+) + H2O + 2 ATP  (intracellular)
   Genes: SARLGA251_10790 or SARLGA251_24040
   KEGG R00149

17. Ammonia:ferredoxin oxidoreductase, EC 1.7.7.1
   7 H(+) + nitrite + 6 reduced ferredoxin ⇌ NH4(+) + 6 oxidized ferredoxin + 2 H2O  (intracellular)
   Genes: SARLGA251_21810 or SARLGA251_21820
   KEGG R00790

18. nitrite:ferredoxin oxidoreductase, EC 1.7.7.2
   nitrite + 2 oxidized ferredoxin + H2O ⇌ 2 reduced ferredoxin + nitrate  (intracellular)
   Genes: SARLGA251_21760 or SARLGA251_21770 or SARLGA251_21780 or SARLGA251_21790
   KEGG R00791

19. nitrite:acceptor oxidoreductase, EC 1.7.99.4
   nitrite + H2O + an oxidized electron acceptor ⇌ nitrate + AH2  (intracellular)
   Genes: SARLGA251_21760 or SARLGA251_21770 or SARLGA251_21780 or SARLGA251_21790
   KEGG R00798

20. ethylnitronate:oxygen 2-oxidoreductase (nitrite-forming), EC 1.13.12.16
   H(+) + nitrite + H2O + flavin mononucleotide + acetaldehyde ⇌ FMNH2 + nitroethane + dioxygen  (intracellular)
   Genes: SARLGA251_08390
   KEGG R00025

21. ATP:carbamate phosphotransferase, EC 2.7.2.2, 6.3.4.16
   ATP + carbamate ⇌ carbamoyl phosphate(2-) + ADP  (intracellular)
   Genes: SARLGA251_10790 or SARLGA251_24040
   KEGG R01395

Genes: SARLGA251_04050, SARLGA251_04060, SARLGA251_08760, SARLGA251_12190, SARLGA251_21760, SARLGA251_21770, SARLGA251_21780, SARLGA251_21790, SARLGA251_08390, SARLGA251_21810, SARLGA251_21820, SARLGA251_10790, SARLGA251_24040, SARLGA251_02280

Subsystem: Nitrogen metabolism